Folate biosynthesis in an organism or community that the file does not name
Subsystem of SRR9220275.asm1 (Gibbons-Lab/2021_microbiome_course_data), a genome-scale metabolic model of an organism or community that the file does not name. It holds 4 reactions and 1 gene.
The model file names no subsystems; reactions are grouped by the subsystem or pathway that their identifiers have in BiGG, VMH, KEGG or MetaCyc, so a group may be only a fragment of its pathway.

1. DACL
   4-aminobenzoate-glutamate + H2O + H+ <-> 4-Aminobenzoate + D-Glutamate  (cytosol)

2. Dihydrofolate:NAD+ oxidoreductase, EC 1.5.1.3
   Folate + H+ + NADH -> 7,8-Dihydrofolate + NAD+  (cytosol)
   Genes: k141_69_47
   KEGG R02235; MetaNetX MNXR97399

3. 5,6,7,8-Tetrahydrofolate:NAD+ oxidoreductase, EC 1.5.1.3
   Folate + 2 H+ + 2 NADH -> 2 NAD+ + 5,6,7,8-Tetrahydrofolate  (cytosol)
   Genes: k141_69_47
   KEGG R00937; MetaNetX MNXR104809

4. 5,6,7,8-Tetrahydrofolate:NADP+ oxidoreductase, EC 1.5.1.3
   Folate + 2 H+ + 2 NADPH -> 2 NADP+ + 5,6,7,8-Tetrahydrofolate  (cytosol)
   Genes: k141_69_47
   KEGG R00940; MetaNetX MNXR104810